One subsystem of BiGGr 37762_6, a genome-scale metabolic model of Escherichia coli B (genome 37762.6): 5 reactions and 7 genes.
The model file names no subsystems; reactions are grouped by the subsystem or pathway that their identifiers have in BiGG, VMH, KEGG or MetaCyc, so a group may be only a fragment of its pathway.

reaction | equation | compartment | EC | gene rule | PMID
riboflavin synthase | 5-amino-6-(D-ribitylamino)uracil + (2S)-2-hydroxy-3-oxobutyl phosphate(2-) => 6,7-dimethyl-8-(1-D-ribityl)lumazine + 2 H2O + phosphate | cytosol | - | KJKPBCMM_01099 | -
pyridoxal kinase | ATP(4-) + pyridoxal => ADP(3-) + hydron + pyridoxal 5'-phosphate(2-) | cytosol | - | KJKPBCMM_03143 or KJKPBCMM_02430 | -
superoxide dismutase | 2 hydron + 2 superoxide => hydrogen peroxide + dioxygen | cytosol | - | KJKPBCMM_00225 or KJKPBCMM_02450 | -
hydroxyethylthiazole kinase | 5-(2-hydroxyethyl)-4-methylthiazole + ATP(4-) => 4-methyl-5-(2-phosphonatooxyethyl)thiazole(2-) + ADP(3-) + hydron | cytosol | - | KJKPBCMM_02843 | -
phosphopantothenate-cysteine ligase | (R)-4'-phosphonatopantothenate(3-) + CTP(4-) + L-cysteine zwitterion => N-[(R)-4-phosphonatopantothenoyl]-L-cysteinate(3-) + cytidine 5'-monophosphate(2-) + hydron + diphosphate(3-) | cytosol | - | KJKPBCMM_04334 | -

Genes: KJKPBCMM_01099, KJKPBCMM_03143, KJKPBCMM_02430, KJKPBCMM_02843, KJKPBCMM_04334, KJKPBCMM_00225, KJKPBCMM_02450

Subsystem: Cofactor and Prosthetic Group Metabolism